Transport reactions in Homo sapiens (part 11 of 20)
Subsystem of blankName (saracardoso/Metabolic_Models), a genome-scale metabolic model of Homo sapiens. It holds 4034 reactions and 586 genes.

1791. MAR07961
   6beta-hydroxytestosterone [cytosol] → 6beta-hydroxytestosterone [extracellular] Closed in the default model.

1792. MAR07964
   ATP [cytosol] + estrone-glucuronide [cytosol] + H2O [cytosol] → ADP [cytosol] + estrone-glucuronide [extracellular] + H+ [cytosol] + Pi [cytosol]
   Genes: ABCC3

1793. MAR07967
   androsterone-glucuronide [cytosol] + ATP [cytosol] + H2O [cytosol] → ADP [cytosol] + androsterone-glucuronide [extracellular] + H+ [cytosol] + Pi [cytosol]
   Genes: ABCC1

1794. MAR07975
   5alpha-dihydrotestosterone-sulfate [cytosol] → 5alpha-dihydrotestosterone-sulfate [extracellular] Closed in the default model.

1795. MAR07979
   testosterone sulfate [cytosol] → testosterone sulfate [extracellular] Closed in the default model.

1796. MAR07982
   ATP [cytosol] + etiocholan-3alpha-ol-17-one 3-glucuronide [cytosol] + H2O [cytosol] → ADP [cytosol] + etiocholan-3alpha-ol-17-one 3-glucuronide [extracellular] + H+ [cytosol] + Pi [cytosol]
   Genes: ABCC1

1797. MAR07986
   16-glucuronide-estriol [cytosol] + ATP [cytosol] + H2O [cytosol] → 16-glucuronide-estriol [extracellular] + ADP [cytosol] + H+ [cytosol] + Pi [cytosol]
   Genes: ABCC1

1798. MAR07990
   5alpha-dihydrotestosterone-glucuronide [cytosol] + ATP [cytosol] + H2O [cytosol] → 5alpha-dihydrotestosterone-glucuronide [extracellular] + ADP [cytosol] + H+ [cytosol] + Pi [cytosol]
   Genes: ABCC1

1799. MAR07994
   vitamin D2 [cytosol] ⇌ vitamin D2 [extracellular]

1800. MAR07997
   25-hydroxyvitamin D2 [cytosol] ⇌ 25-hydroxyvitamin D2 [extracellular]

1801. MAR08010
   calcidiol [cytosol] ⇌ calcidiol [extracellular]

1802. MAR08023
   [protein]-L-lysine [cytosol] ⇌ [protein]-L-lysine [extracellular]

1803. Peptide (Lysine) Nuclear Transport via Diffusion, EC 3.1.4.17
   [protein]-L-lysine [extracellular] ⇌ [protein]-L-lysine [nucleus]

1804. MAR08031
   debrisoquin [cytosol] ⇌ debrisoquin [extracellular]
   Genes: SLC22A2

1805. MAR08033
   4-hydroxy-debrisoquine [cytosol] ⇌ 4-hydroxy-debrisoquine [extracellular]

1806. MAR08035
   4-nitrocatechol [cytosol] → 4-nitrocatechol [extracellular] Closed in the default model.

1807. MAR08039
   coumarin [cytosol] → coumarin [extracellular] Closed in the default model.

1808. MAR08041
   umbelliferone [cytosol] → umbelliferone [extracellular] Closed in the default model.

1809. MAR08042
   antipyrine [cytosol] ⇌ antipyrine [extracellular]

1810. MAR08044
   edaravone [cytosol] ⇌ edaravone [extracellular]

1811. MAR08045
   omeprazole [cytosol] ⇌ omeprazole [extracellular]

1812. MAR08047
   5-hydroxy-omeprazole [cytosol] ⇌ 5-hydroxy-omeprazole [extracellular]

1813. MAR08048
   paclitaxel [cytosol] → paclitaxel [extracellular] Closed in the default model.

1814. MAR08050
   6-hydroxypaclitaxel [cytosol] → 6-hydroxypaclitaxel [extracellular] Closed in the default model.

1815. MAR08051
   tolbutamide [cytosol] → tolbutamide [extracellular] Closed in the default model.

1816. MAR08053
   4-hydroxy-tolbutamide [cytosol] → 4-hydroxy-tolbutamide [extracellular] Closed in the default model.

1817. MAR08054
   nifedipine [cytosol] → nifedipine [extracellular] Closed in the default model.

1818. MAR08056
   hydroxy-nifedipine [cytosol] → hydroxy-nifedipine [extracellular] Closed in the default model.

1819. MAR08057
   ebastine [cytosol] → ebastine [extracellular] Closed in the default model.

1820. MAR08061
   hydroxylated-ebastine [cytosol] → hydroxylated-ebastine [extracellular] Closed in the default model.

1821. MAR08073
   deoxyribose [cytosol] → deoxyribose [extracellular] Closed in the default model.

1822. MAR08079
   2-methylcitrate [cytosol] ⇌ 2-methylcitrate [extracellular]

1823. MAR08080
   3,4-dihydroxyphenylethyleneglycol [cytosol] ⇌ 3,4-dihydroxyphenylethyleneglycol [extracellular]

1824. MAR08095
   norepinephrine sulfate [cytosol] → norepinephrine sulfate [extracellular]

1825. MAR08101
   4-nitrophenyl-sulfate [cytosol] → 4-nitrophenyl-sulfate [extracellular] Closed in the default model.

1826. MAR08103
   4-pyridoxate [cytosol] + ATP [cytosol] + H2O [cytosol] → 4-pyridoxate [extracellular] + ADP [cytosol] + H+ [cytosol] + Pi [cytosol]

1827. MAR08104
   5-alpha-dihydrotestosterone [cytosol] ⇌ 5-alpha-dihydrotestosterone [extracellular]

1828. MAR08154
   gal-glcnac-gal-globoside [cytosol] → gal-glcnac-gal-globoside [extracellular] Closed in the default model.

1829. MAR08158
   sialyl(1,3)-sialyl(2,6)-galactosylgloboside [cytosol] → sialyl(1,3)-sialyl(2,6)-galactosylgloboside [extracellular] Closed in the default model.

1830. MAR08161
   sialyl(2,3)-sialyl(2,6)-galactosylgloboside [cytosol] → sialyl(2,3)-sialyl(2,6)-galactosylgloboside [extracellular] Closed in the default model.

1831. MAR08164
   disialylgalactosylgloboside [cytosol] ⇌ disialylgalactosylgloboside [extracellular]

1832. MAR08214
   digalactosylceramidesulfate [cytosol] ⇌ digalactosylceramidesulfate [extracellular]

1833. MAR08223
   fucosyl-galactosylgloboside [cytosol] → fucosyl-galactosylgloboside [extracellular] Closed in the default model.

1834. MAR08225
   acetyl-CoA [cytosol] ⇌ acetyl-CoA [Golgi apparatus]
   Genes: SLC33A1

1835. MAR08229
   9-O-acetylated-GD3 [cytosol] ⇌ 9-O-acetylated-GD3 [extracellular]

1836. MAR08231
   9-O-acetylated-GT3 [cytosol] ⇌ 9-O-acetylated-GT3 [extracellular]

1837. MAR08240
   sphinganine-1-phosphate [cytosol] ⇌ sphinganine-1-phosphate [extracellular]

1838. MAR08247
   sphingosylphosphorylcholine [cytosol] → sphingosylphosphorylcholine [extracellular] Closed in the default model.

1839. MAR08253
   galgalgalthcrm heparan sulfate [cytosol] → galgalgalthcrm heparan sulfate [extracellular] Closed in the default model.

1840. MAR08266
   fucacgalfucgalacglcgalgluside heparan sulfate [cytosol] ⇌ fucacgalfucgalacglcgalgluside heparan sulfate [extracellular]

1841. MAR08270
   fucgalfucgalacglcgalgluside heparan sulfate [cytosol] ⇌ fucgalfucgalacglcgalgluside heparan sulfate [extracellular]

1842. MAR08273
   glycolipid [cytosol] → glycolipid [extracellular] Closed in the default model.

1843. MAR08283
   galfuc12gal14acglcgalgluside heparan sulfate [cytosol] ⇌ galfuc12gal14acglcgalgluside heparan sulfate [extracellular]

1844. MAR08290
   type III A glycolipid [cytosol] ⇌ type III A glycolipid [extracellular]

1845. MAR08297
   type IIIAb [cytosol] ⇌ type IIIAb [extracellular]

1846. MAR08300
   galfucgalacglcgal14acglcgalgluside heparan sulfate [cytosol] → galfucgalacglcgal14acglcgalgluside heparan sulfate [extracellular] Closed in the default model.

1847. MAR08304
   galgalfucfucgalacglcgalacglcgal14acglcgalgluside heparan sulfate [cytosol] ⇌ galgalfucfucgalacglcgalacglcgal14acglcgalgluside heparan sulfate [extracellular]

1848. MAR08311
   fucfucfucgalacglc13galacglcgal14acglcgalgluside heparan sulfate [cytosol] ⇌ fucfucfucgalacglc13galacglcgal14acglcgalgluside heparan sulfate [extracellular]

1849. MAR08313
   fucfuc132galacglcgal14acglcgalgluside heparan sulfate [cytosol] → fucfuc132galacglcgal14acglcgalgluside heparan sulfate [extracellular] Closed in the default model.

1850. MAR08315
   fucfucfucgalacglcgal14acglcgalgluside heparan sulfate [cytosol] → fucfucfucgalacglcgal14acglcgalgluside heparan sulfate [extracellular] Closed in the default model.

1851. MAR08321
   IV3Neu5Ac,III4Fuc-Lc4Cer [cytosol] ⇌ IV3Neu5Ac,III4Fuc-Lc4Cer [extracellular]

1852. MAR08324
   lacto-N-fucopentaosyl-III-ceramide [cytosol] → lacto-N-fucopentaosyl-III-ceramide [extracellular] Closed in the default model.

1853. MAR08329
   3,8-LD1 [cytosol] → 3,8-LD1 [extracellular] Closed in the default model.

1854. MAR08336
   III3Fuc-nLc6Cer [cytosol] → III3Fuc-nLc6Cer [extracellular] Closed in the default model.

1855. MAR08339
   VI3NeuAc-nLc6Cer [cytosol] → VI3NeuAc-nLc6Cer [extracellular] Closed in the default model.

1856. MAR08340
   L-arabinose [cytosol] ⇌ L-arabinose [extracellular]

1857. MAR08343
   L-arabitol [cytosol] → L-arabitol [extracellular]

1858. MAR08374
   chitin-component [cytosol] → chitin-component [extracellular] Closed in the default model.

1859. MAR08408
   H2O2 [cytosol] → H2O2 [extracellular] Closed in the default model.

1860. MAR08420
   2,6-dimethylheptanoyl-carnitine [cytosol] ⇌ 2,6-dimethylheptanoyl-carnitine [extracellular]

1861. MAR08520
   1-alkyl-2-lysoglycerol-3-phosphocholine [cytosol] ⇌ 1-alkyl-2-lysoglycerol-3-phosphocholine [extracellular]

1862. MAR08536
   tyramine-O-sulfate [cytosol] → tyramine-O-sulfate [extracellular] Closed in the default model.

1863. MAR08567
   maltodecaose [cytosol] → maltodecaose [extracellular] Closed in the default model.

1864. MAR08586
   maltose [cytosol] ⇌ maltose [extracellular]
   Genes: SLC2A3

1865. MAR08593
   androsterone [cytosol] ⇌ androsterone [extracellular]

1866. MAR08595
   limonene [cytosol] ⇌ limonene [extracellular]

1867. MAR08597
   (-)-trans-carveol [cytosol] → (-)-trans-carveol [extracellular] Closed in the default model.

1868. MAR08599
   perillyl alcohol [cytosol] ⇌ perillyl alcohol [extracellular]

1869. MAR08600
   (+)-alpha-pinene [cytosol] → (+)-alpha-pinene [extracellular] Closed in the default model.

1870. MAR08602
   alpha-pinene-oxide [cytosol] → alpha-pinene-oxide [extracellular] Closed in the default model.

1871. MAR08612
   aquacob(III)alamin [extracellular] → aquacob(III)alamin [cytosol]

1872. MAR08636
   cytosine [cytosol] ⇌ cytosine [extracellular]
   Genes: SLC29A2

1873. MAR08678
   cortisol [cytosol] ⇌ cortisol [extracellular]

1874. MAR08679
   corticosterone [cytosol] ⇌ corticosterone [extracellular]

1875. MAR08686
   3-mercaptolactate-cysteine-disulfide [cytosol] → 3-mercaptolactate-cysteine-disulfide [extracellular] Closed in the default model.

1876. MAR08696
   beta-carotene [cytosol] ⇌ beta-carotene [extracellular]

1877. MAR08723
   dopamine-3-O-sulfate [cytosol] → dopamine-3-O-sulfate [extracellular]

1878. MAR08732
   3 Na+ [extracellular] + selenate [extracellular] → 3 Na+ [cytosol] + selenate [cytosol]
   Genes: SLC13A1 Closed in the default model.

1879. MAR08760
   D-tagatose [extracellular] → D-tagatose [cytosol]

1880. MAR08797
   phenylacetylglutamine [cytosol] ⇌ phenylacetylglutamine [extracellular]

1881. MAR08846
   dehydroascorbic acid [cytosol] → dehydroascorbic acid [extracellular]
   Genes: SLC2A3 or SLC2A1 or SLC2A4 Closed in the default model.

1882. MAR08849
   3,5,3-triiodothyronine-4-sulfate [cytosol] → 3,5,3-triiodothyronine-4-sulfate [extracellular] Closed in the default model.

1883. MAR08850
   ATP [cytosol] + H2O [cytosol] + testosterone glucuronide [cytosol] → ADP [cytosol] + H+ [cytosol] + Pi [cytosol] + testosterone glucuronide [extracellular]
   Genes: ABCC1

1884. MAR08852
   testosterone [cytosol] ⇌ testosterone [extracellular]

1885. MAR08853
   3 Na+ [extracellular] + thiosulfate [extracellular] → 3 Na+ [cytosol] + thiosulfate [cytosol]
   Genes: SLC13A1 Closed in the default model.

1886. MAR08854
   thromboxane A2 [cytosol] ⇌ thromboxane A2 [extracellular]

1887. MAR08861
   H2O [cytosol] + urea [cytosol] → H2O [extracellular] + urea [extracellular]
   Genes: SLC14A2 or SLC14A1 Closed in the default model.

1888. MAR08863
   12-hydroxydodecanoic acid [cytosol] → 12-hydroxydodecanoic acid [extracellular] Closed in the default model.

1889. MAR08864
   14-hydroxytetradecanoic acid [cytosol] → 14-hydroxytetradecanoic acid [extracellular] Closed in the default model.

1890. MAR08865
   16-hydroxyhexadecanoic acid [cytosol] → 16-hydroxyhexadecanoic acid [extracellular] Closed in the default model.

1891. MAR08866
   19-hydroxytestosterone [cytosol] ⇌ 19-hydroxytestosterone [extracellular]

1892. MAR08869
   aflatoxin B1-exo-8,9-epoxide [cytosol] ⇌ aflatoxin B1-exo-8,9-epoxide [extracellular]

1893. MAR08870
   estradiol-17beta [cytosol] ⇌ estradiol-17beta [extracellular]

1894. MAR08873
   IV3NeuAc,III3Fuc-nLc4Cer [cytosol] ⇌ IV3NeuAc,III3Fuc-nLc4Cer [extracellular]

1895. MAR08878
   globoside [cytosol] ⇌ globoside [extracellular]

1896. MAR08881
   GD1beta [cytosol] → GD1beta [extracellular] Closed in the default model.

1897. MAR08883
   GD1c [cytosol] ⇌ GD1c [extracellular]

1898. MAR08889
   betaine [extracellular] + 2 Na+ [extracellular] → betaine [cytosol] + 2 Na+ [cytosol]
   Genes: SLC6A12 Closed in the default model.

1899. MAR08892, EC 3.6.3.10
   ATP [cytosol] + H2O [cytosol] + K+ [extracellular] → ADP [cytosol] + H+ [cytosol] + K+ [cytosol] + Pi [cytosol]
   Genes: (ATP4A and ATP4B) or (ATP12A and ATP4B) Closed in the default model.

1900. MAR08893
   glycerate [cytosol] → glycerate [extracellular]

1901. MAR08896
   GP1calpha [cytosol] ⇌ GP1calpha [extracellular]

1902. MAR08898
   GP1c [cytosol] → GP1c [extracellular] Closed in the default model.

1903. MAR08899
   GQ1balpha [cytosol] ⇌ GQ1balpha [extracellular]

1904. MAR08901
   GQ1b [cytosol] → GQ1b [extracellular] Closed in the default model.

1905. MAR08903
   GT1a [cytosol] → GT1a [extracellular] Closed in the default model.

1906. MAR08905
   4-hydroxy-17beta-estradiol [cytosol] ⇌ 4-hydroxy-17beta-estradiol [extracellular]

1907. MAR08907
   4-hydroxyphenylacetate [cytosol] ⇌ 4-hydroxyphenylacetate [extracellular]

1908. MAR08913
   lactose [Golgi apparatus] → lactose [cytosol] Closed in the default model.

1909. MAR08763
   lactose [cytosol] → lactose [lysosome] Closed in the default model.

1910. MAR08925
   Na+ [extracellular] + NH3 [cytosol] → Na+ [cytosol] + NH3 [extracellular]
   Genes: SLC9A3 or SLC9A1 or SLC9A2 Closed in the default model.

1911. MAR08927
   (1R,2S)-naphthalene 1,2-oxide [cytosol] ⇌ (1R,2S)-naphthalene 1,2-oxide [extracellular]

1912. MAR08931
   progesterone [cytosol] ⇌ progesterone [extracellular]

1913. MAR09173
   XTP [cytosol] ⇌ XTP [extracellular]

1914. MAR09175
   itaconate [cytosol] → itaconate [extracellular] Closed in the default model.

1915. MAR09176
   estriol [cytosol] ⇌ estriol [extracellular]

1916. MAR09182
   D-arginine [cytosol] ⇌ D-arginine [extracellular]

1917. MAR09183
   ADP-glucose [cytosol] ⇌ ADP-glucose [extracellular]

1918. MAR09184
   ADP-mannose [cytosol] ⇌ ADP-mannose [extracellular]

1919. MAR09185
   D-ribulose [cytosol] → D-ribulose [extracellular] Closed in the default model.

1920. MAR09187
   glucose-1,6-bisphosphate [cytosol] ⇌ glucose-1,6-bisphosphate [extracellular]

1921. MAR09188
   hyodeoxycholate [cytosol] ⇌ hyodeoxycholate [extracellular]

1922. MAR09189
   glycodeoxycholate [cytosol] → glycodeoxycholate [extracellular] Closed in the default model.

1923. MAR09193
   agmatine [cytosol] → agmatine [extracellular]
   Genes: SLC22A2 Closed in the default model.

1924. MAR09608
   lipoic acid [extracellular] + 2 Na+ [extracellular] → lipoic acid [cytosol] + 2 Na+ [cytosol]
   Genes: SLC5A6

1925. MAR09610
   Na+ [extracellular] + succinate [extracellular] → Na+ [cytosol] + succinate [cytosol]
   Genes: SLC13A2 Closed in the default model.

1926. MAR09636
   L-iduronic acid [cytosol] → L-iduronic acid [extracellular]

1927. MAR09638
   4-aminobutanal [cytosol] ⇌ 4-aminobutanal [extracellular]

1928. MAR09639
   alloxan [cytosol] → alloxan [extracellular] Closed in the default model.

1929. MAR09641
   sphingosine [cytosol] ⇌ sphingosine [extracellular]

1930. MAR09642
   ADP-ribose-2-phosphate [cytosol] → ADP-ribose-2-phosphate [extracellular] Closed in the default model.

1931. MAR09643
   G00040 [cytosol] ⇌ G00040 [extracellular]

1932. MAR09644
   G00079 [cytosol] → G00079 [extracellular] Closed in the default model.

1933. MAR09645
   G00082 [cytosol] → G00082 [extracellular] Closed in the default model.

1934. MAR09647
   V3(NeuAc)2-Gb5Cer [cytosol] ⇌ V3(NeuAc)2-Gb5Cer [extracellular]

1935. MAR09651
   G00086 [cytosol] → G00086 [extracellular] Closed in the default model.

1936. MAR09652
   homovanillate [cytosol] → homovanillate [extracellular] Closed in the default model.

1937. MAR09656
   4-hydroxyretinoic acid [cytosol] → 4-hydroxyretinoic acid [extracellular] Closed in the default model.

1938. MAR09657
   3-deoxy-D-glycero-D-galacto-2-nonulosonic acid [cytosol] ⇌ 3-deoxy-D-glycero-D-galacto-2-nonulosonic acid [extracellular]

1939. MAR09659
   eumelanin [cytosol] → eumelanin [extracellular] Closed in the default model.

1940. MAR09720
   dolichol [cytosol] → dolichol [extracellular]

1941. MAR09728
   glycogen [cytosol] ⇌ glycogen [extracellular]

1942. MAR04312
   D-glucitol [cytosol] ⇌ D-glucitol [extracellular]
   Genes: ARCN1 or COPE or COPA or COPB1 or COPG2 or COPG1 or COPB2

1943. MAR08430
   creatine-phosphate [mitochondria] → creatine-phosphate [cytosol] Closed in the default model.

1944. Transport of Creatine Phosphate, Extracellular (Assumed Diffusion)
   creatine-phosphate [cytosol] ⇌ creatine-phosphate [extracellular]

1945. MAR08070
   (S)-3-sulfolactate [mitochondria] → (S)-3-sulfolactate [cytosol]

1946. MAR08071
   (S)-3-sulfolactate [cytosol] → (S)-3-sulfolactate [extracellular]

1947. MAR09015
   SAM [cytosol] → SAM [mitochondria]
   Genes: SLC25A26
   Evidence: PMID 14674884

1948. MAR09019
   CDP [cytosol] → CDP [mitochondria]

1949. MAR00166
   pentanoyl-CoA [cytosol] ⇌ pentanoyl-CoA [mitochondria]

1950. MAR00172
   heptanoyl-CoA [cytosol] → heptanoyl-CoA [mitochondria] Closed in the default model.

1951. MAR00175
   octanoyl-CoA [cytosol] → octanoyl-CoA [mitochondria] Closed in the default model.

1952. MAR00178
   nonanoyl-CoA [cytosol] → nonanoyl-CoA [mitochondria] Closed in the default model.

1953. MAR00182
   decanoyl-CoA [cytosol] ⇌ decanoyl-CoA [mitochondria]

1954. MAR00185
   undecanoyl-CoA [cytosol] → undecanoyl-CoA [mitochondria] Closed in the default model.

1955. MAR00578
   acyl-CoA pool [cytosol] → acyl-CoA pool [mitochondria]
   Evidence: PMID 1550861

1956. MAR00587
   CL pool [cytosol] ⇌ CL pool [mitochondria]

1957. MAR00962
   5(S)-HPETE [cytosol] ⇌ 5(S)-HPETE [mitochondria]

1958. MAR01145
   5-oxo-6-trans-LTB4 [cytosol] ⇌ 5-oxo-6-trans-LTB4 [mitochondria]

1959. MAR01173
   3-oxo-10(R)-hydroxy-octadeca-(6E,8E,12Z)-trienoate [cytosol] ⇌ 3-oxo-10(R)-hydroxy-octadeca-(6E,8E,12Z)-trienoate [mitochondria]

1960. MAR01187
   5-oxo-(6E)-12-epi-LTB4 [cytosol] ⇌ 5-oxo-(6E)-12-epi-LTB4 [mitochondria]

1961. MAR01215
   3-oxo-10(S)-hydroxy-octadeca-(6E,8E,12Z)-trienoate [cytosol] ⇌ 3-oxo-10(S)-hydroxy-octadeca-(6E,8E,12Z)-trienoate [mitochondria]

1962. MAR01243
   20-COOH-10,11-dihydro-LTB4 [cytosol] → 20-COOH-10,11-dihydro-LTB4 [mitochondria] Closed in the default model.

1963. MAR01267
   10,11-dihydro-LTB4-CoA [cytosol] → 10,11-dihydro-LTB4-CoA [mitochondria] Closed in the default model.

1964. MAR01284
   10,11-dihydro-12-epi-LTB4 [cytosol] ⇌ 10,11-dihydro-12-epi-LTB4 [mitochondria]

1965. MAR01572
   HMG-CoA [cytosol] ⇌ HMG-CoA [mitochondria]

1966. MAR01602
   5beta-cholestan-3alpha,7alpha,12alpha-triol [cytosol] ⇌ 5beta-cholestan-3alpha,7alpha,12alpha-triol [mitochondria]
   Evidence: PMID 12543708

1967. MAR01925
   cholesterol-STAR [cytosol] → cholesterol-STAR [mitochondria] Closed in the default model.

1968. MAR01930
   isocaproic-aldehyde [mitochondria] → isocaproic-aldehyde [cytosol]

1969. MAR08100
   isocaproic-aldehyde [cytosol] ⇌ isocaproic-aldehyde [extracellular]

1970. MAR01936
   pregnenolone [cytosol] ⇌ pregnenolone [mitochondria]

1971. MAR01994
   11-deoxycortisol [cytosol] → 11-deoxycortisol [mitochondria]
   Evidence: PMID 15583024 Closed in the default model.

1972. MAR01997
   cortisol [cytosol] ⇌ cortisol [mitochondria]

1973. MAR02008
   11-deoxycorticosterone [cytosol] → 11-deoxycorticosterone [mitochondria]
   Evidence: PMID 15583024

1974. MAR02012
   aldosterone [mitochondria] → aldosterone [cytosol]

1975. MAR02013
   aldosterone [cytosol] ⇌ aldosterone [extracellular]

1976. MAR02065
   estrone-2,3-quinone [cytosol] ⇌ estrone-2,3-quinone [mitochondria]

1977. MAR02080
   estrone-3,4-quinone [cytosol] ⇌ estrone-3,4-quinone [mitochondria]

1978. MAR02094
   17beta-estradiol-3,4-quinone [cytosol] + H+ [inner mitochondria] → 17beta-estradiol-3,4-quinone [mitochondria] + H+ [mitochondria]

1979. MAR02105
   17beta-estradiol-2,3-quinone [cytosol] ⇌ 17beta-estradiol-2,3-quinone [mitochondria]

1980. MAR03762
   2-methyl-3-oxopropanoate [cytosol] → 2-methyl-3-oxopropanoate [mitochondria] Closed in the default model.

1981. MAR03789
   methylmalonate [cytosol] ⇌ methylmalonate [mitochondria]

1982. MAR03818
   L-glutamate 5-semialdehyde [cytosol] ⇌ L-glutamate 5-semialdehyde [mitochondria]

1983. MAR03946
   H2O2 [cytosol] → H2O2 [mitochondria] Closed in the default model.

1984. MAR03954
   aminoacetone [mitochondria] → aminoacetone [cytosol]

1985. Assumed Passive Diffusion into Extracellular Space
   aminoacetone [extracellular] ⇌ aminoacetone [cytosol]

1986. MAR04205
   thiamin-PP [cytosol] + H+ [inner mitochondria] → H+ [mitochondria] + thiamin-PP [mitochondria] Closed in the default model.

1987. MAR04266
   nicotinamide D-ribonucleotide [cytosol] → nicotinamide D-ribonucleotide [mitochondria] Closed in the default model.

1988. MAR04684
   phenylacetaldehyde [cytosol] + H+ [inner mitochondria] → H+ [mitochondria] + phenylacetaldehyde [mitochondria] Closed in the default model.

1989. MAR04720
   pantetheine [cytosol] ⇌ pantetheine [mitochondria]

1990. MAR04729
   N-pantothenoylcysteine [cytosol] ⇌ N-pantothenoylcysteine [mitochondria]

1991. MAR04738
   2-aminoadipate 6-semialdehyde [cytosol] + L-2-aminoadipate [mitochondria] → 2-aminoadipate 6-semialdehyde [mitochondria] + L-2-aminoadipate [cytosol] Closed in the default model.

1992. MAR04754
   protoporphyrinogen IX [cytosol] → protoporphyrinogen IX [mitochondria]
   Genes: ABCB6

1993. MAR04756
   protoporphyrin [cytosol] ⇌ protoporphyrin [mitochondria]
   Genes: ABCB6

1994. MAR04760
   heme [cytosol] ⇌ heme [mitochondria]
   Genes: ABCB6
   Evidence: PMID 17785948

1995. MAR04843
   GDP [cytosol] + GTP [mitochondria] → GDP [mitochondria] + GTP [cytosol]
   Genes: ALDH3A1 or ALDH3B2 or ALDH1A3
   Evidence: PMID 11078702 Closed in the default model.

1996. MAR04850
   dUMP [mitochondria] → dUMP [cytosol]
   Evidence: PMID 12657464, 14519855, 16194150

1997. MAR07859
   dUMP [cytosol] ⇌ dUMP [nucleus]

1998. MAR04870
   malonate [cytosol] + Pi [mitochondria] → malonate [mitochondria] + Pi [cytosol]
   Genes: SLC25A10
   Evidence: PMID 14598172, 10585886, 4424886, 4441366, 5099217, 8329439 Closed in the default model.

1999. MAR04871
   malonate [cytosol] + sulfate [mitochondria] → malonate [mitochondria] + sulfate [cytosol]
   Genes: SLC25A10
   Evidence: PMID 14598172, 10585886, 4424886, 4441366, 5099217, 8329439 Closed in the default model.

2000. MAR04872
   malonate [cytosol] + sulfite [mitochondria] → malonate [mitochondria] + sulfite [cytosol]
   Genes: SLC25A10
   Evidence: PMID 14598172, 10585886, 4424886, 4441366, 5099217, 8329439 Closed in the default model.

2001. MAR04874
   NH3 [cytosol] → NH3 [mitochondria]
   Evidence: PMID 3888072 Closed in the default model.

2002. MAR04888
   H2O [cytosol] → H2O [mitochondria]
   Genes: AQP8
   Evidence: PMID 3888072, 4684694 Closed in the default model.

2003. MAR04898
   O2 [cytosol] ⇌ O2 [mitochondria]

2004. MAR04905
   ATP [cytosol] + Pi [mitochondria] → ATP [mitochondria] + Pi [cytosol]
   Evidence: PMID 8132483

2005. MAR04914
   CoA [cytosol] ⇌ CoA [mitochondria]
   Genes: SLC25A16 or SLC25A42
   Evidence: PMID 14598172, 19429682

2006. MAR04922
   CO2 [cytosol] ⇌ CO2 [mitochondria]
   Evidence: PMID 3888072, 911815

2007. MAR04951
   urea [cytosol] ⇌ urea [mitochondria]
   Genes: AQP9
   Evidence: PMID 10505683, 10747366, 11546670, 12571750, 12856182, 8514890, 9124577

2008. MAR04979
   thymine [cytosol] → thymine [mitochondria]
   Evidence: PMID 12838422, 168203, 3728675, 8438778, 12006583, 14747464, 16595656, 17187757, 17279066, 6778226, 7479738, 7419607, 1260500

2009. MAR04998
   dGMP [mitochondria] → dGMP [cytosol]

2010. MAR05014
   dihydrothymine [mitochondria] → dihydrothymine [cytosol]
   Evidence: PMID 1260500

2011. Transport of 5, 6-Dihydrothymine, Sodium Symport, EC 3.1.1.4
   dihydrothymine [cytosol] + Na+ [cytosol] ⇌ Na+ [extracellular] + dihydrothymine [extracellular]

2012. Transport of 5, 6-Dihydrothymine, Diffusion, EC 3.1.1.4
   dihydrothymine [cytosol] → dihydrothymine [extracellular] Closed in the default model.

2013. MAR05022
   NH4+ [cytosol] → NH4+ [mitochondria]
   Genes: RHAG or RHBG or RHCG Closed in the default model.

2014. MAR05036
   guanosine [mitochondria] → guanosine [cytosol]
   Genes: SLC29A1
   Evidence: PMID 12838422, 12006583, 14747464, 16595656, 17187757, 17279066, 7479738

2015. MAR05037
   guanosine [cytosol] → guanosine [extracellular]
   Genes: SLC29A1 or SLC29A2
   Evidence: PMID 12838422, 12006583, 14747464, 16595656, 17187757, 17279066, 7479738 Closed in the default model.

2016. MAR05129
   guanosine [extracellular] + Na+ [extracellular] → guanosine [cytosol] + Na+ [cytosol]
   Genes: SLC28A2 or SLC28A3
   Evidence: PMID 12856181, 10772724 Closed in the default model.

2017. MAR07729
   guanosine [cytosol] → guanosine [lysosome]
   Genes: SLC29A3 Closed in the default model.

2018. Guanosine Transport in via Proton Symport Reversible
   guanosine [extracellular] + H+ [extracellular] ⇌ guanosine [cytosol] + H+ [cytosol]
   Genes: SLC28A3

2019. MAR06360
   guanosine [extracellular] + 2 Na+ [extracellular] → guanosine [cytosol] + 2 Na+ [cytosol]
   Genes: SLC28A3
   Evidence: PMID 12856181 Closed in the default model.

2020. MAR05043
   Pi [cytosol] + H+ [inner mitochondria] → H+ [mitochondria] + Pi [mitochondria]
   Genes: SLC25A3
   Evidence: PMID 14598172, 18406340, 2670944, 8132483

2021. MAR05222
   mitoApo-[ACP] [cytosol] → mitoApo-[ACP] [mitochondria] Closed in the default model.

2022. MAR05225
   STAR [mitochondria] → STAR [cytosol] Closed in the default model.

2023. MAR05224
   STAR [cytosol] → STAR [lysosome] Closed in the default model.

2024. MAR05304
   dTMP [cytosol] → dTMP [mitochondria]
   Evidence: PMID 17124168 Closed in the default model.

2025. MAR05361
   propanoyl-CoA [cytosol] → propanoyl-CoA [mitochondria] Closed in the default model.

2026. MAR06328
   ADP [cytosol] + ATP [mitochondria] ⇌ ADP [mitochondria] + ATP [cytosol]
   Genes: SLC25A5 or SLC25A4 or SLC25A6
   Evidence: PMID 1459, 18406340, 8132483, 14598172

2027. MAR06338
   ATP [mitochondria] + dATP [cytosol] → ATP [cytosol] + dATP [mitochondria]
   Genes: SLC25A19
   Evidence: PMID 14598172

2028. MAR06339
   ATP [mitochondria] + dGTP [cytosol] → ATP [cytosol] + dGTP [mitochondria]
   Genes: SLC25A19
   Evidence: PMID 14598172

2029. MAR06340
   ATP [mitochondria] + dUTP [cytosol] → ATP [cytosol] + dUTP [mitochondria]
   Genes: SLC25A19
   Evidence: PMID 14598172

2030. MAR06341
   ADP [mitochondria] + dATP [cytosol] → ADP [cytosol] + dATP [mitochondria]
   Genes: SLC25A19
   Evidence: PMID 14598172

2031. MAR06342
   ADP [mitochondria] + dGTP [cytosol] → ADP [cytosol] + dGTP [mitochondria]
   Genes: SLC25A19
   Evidence: PMID 14598172

2032. MAR06343
   ADP [mitochondria] + dUTP [cytosol] → ADP [cytosol] + dUTP [mitochondria]
   Genes: SLC25A19
   Evidence: PMID 14598172

2033. MAR06438
   3-carboxy-alpha-chromanol [cytosol] ⇌ 3-carboxy-alpha-chromanol [mitochondria]

2034. MAR06454
   gamma-carboxyethyl-hydroxychroman [mitochondria] → gamma-carboxyethyl-hydroxychroman [cytosol]

2035. MAR06469
   13-carboxy-gamma-tocopherol [cytosol] → 13-carboxy-gamma-tocopherol [mitochondria]

2036. MAR06513
   FAD [mitochondria] + FADH2 [cytosol] ⇌ FAD [cytosol] + FADH2 [mitochondria]

2037. MAR06517
   hydrogen-cyanide [cytosol] ⇌ hydrogen-cyanide [mitochondria]

2038. MAR06890
   4-hydroxybenzoate [cytosol] ⇌ 4-hydroxybenzoate [mitochondria]

2039. MAR06902
   all-trans-decaprenyl-diphosphate [cytosol] ⇌ all-trans-decaprenyl-diphosphate [mitochondria]

2040. MAR07638
   H+ [cytosol] → H+ [mitochondria]
   Genes: SLC25A14 or UCP1 or SLC25A27 or UCP3 or UCP2 Closed in the default model.

2041. MAR07708
   glyoxalate [cytosol] → glyoxalate [mitochondria] Closed in the default model.

2042. MAR07757
   succinyl-CoA [cytosol] + H+ [inner mitochondria] → H+ [mitochondria] + succinyl-CoA [mitochondria]
   Genes: DBI

2043. MAR07769
   SAH [cytosol] + SAM [mitochondria] ⇌ SAH [mitochondria] + SAM [cytosol]
   Genes: SLC25A26
   Evidence: PMID 14674884

2044. MAR07833
   ATP [mitochondria] + dTTP [cytosol] → ATP [cytosol] + dTTP [mitochondria]
   Genes: SLC25A19

2045. MAR07834
   ADP [mitochondria] + dTTP [cytosol] → ADP [cytosol] + dTTP [mitochondria]
   Genes: SLC25A19

2046. MAR07845
   ADP [mitochondria] + dCTP [cytosol] → ADP [cytosol] + dCTP [mitochondria]
   Genes: SLC25A19

2047. MAR07846
   ATP [mitochondria] + dCTP [cytosol] → ATP [cytosol] + dCTP [mitochondria]
   Genes: SLC25A19

2048. MAR07914
   10-formyl-THF-glu(5) [mitochondria] → 10-formyl-THF-glu(5) [cytosol] Closed in the default model.

2049. MAR07915
   10-formyl-THF-glu(5) [cytosol] → 10-formyl-THF-glu(5) [lysosome] Closed in the default model.

2050. MAR07917
   10-formyl-THF-glu(6) [mitochondria] → 10-formyl-THF-glu(6) [cytosol] Closed in the default model.

2051. MAR07918
   10-formyl-THF-glu(6) [cytosol] → 10-formyl-THF-glu(6) [lysosome] Closed in the default model.

2052. MAR07923
   10-formyl-THF-glu(7) [mitochondria] → 10-formyl-THF-glu(7) [cytosol]

2053. MAR07924
   10-formyl-THF-glu(7) [cytosol] → 10-formyl-THF-glu(7) [lysosome]

2054. MAR07995
   vitamin D2 [cytosol] ⇌ vitamin D2 [mitochondria]

2055. MAR07998
   25-hydroxyvitamin D2 [cytosol] ⇌ 25-hydroxyvitamin D2 [mitochondria]

2056. MAR08000
   (24R)-24,25-dihydroxycalciol [mitochondria] → (24R)-24,25-dihydroxycalciol [cytosol] Closed in the default model.

2057. MAR08007
   (24R)-24,25-dihydroxycalciol [cytosol] → (24R)-24,25-dihydroxycalciol [extracellular] Closed in the default model.

2058. MAR08001
   24R,25-dihyoxyvitamin D2 [mitochondria] → 24R,25-dihyoxyvitamin D2 [cytosol]

2059. MAR08002
   24R,25-dihyoxyvitamin D2 [cytosol] → 24R,25-dihyoxyvitamin D2 [extracellular]

2060. MAR08009
   calcidiol [cytosol] ⇌ calcidiol [mitochondria]

2061. MAR08089
   L-3-amino-isobutanoate [mitochondria] → L-3-amino-isobutanoate [cytosol]
   Genes: ABAT

2062. MAR08090
   L-3-amino-isobutanoate [cytosol] → L-3-amino-isobutanoate [extracellular] Closed in the default model.

2063. 3-Amino-Isobutyrate Transport, Sodium Symport
   L-3-amino-isobutanoate [extracellular] + 2 Na+ [extracellular] ⇌ L-3-amino-isobutanoate [cytosol] + 2 Na+ [cytosol]
   Evidence: PMID 21501141, 15058382, 18195088

2064. 3-Amino-Isobutyrate Transport, Proton Symport
   H+ [extracellular] + L-3-amino-isobutanoate [extracellular] → H+ [cytosol] + L-3-amino-isobutanoate [cytosol]
   Evidence: PMID 21501141, 15058382, 18195088 Closed in the default model.

2065. MAR08120
   pentaglutamyl-folate(THF) [mitochondria] → pentaglutamyl-folate(THF) [cytosol] Closed in the default model.

2066. MAR08119
   pentaglutamyl-folate(THF) [cytosol] → pentaglutamyl-folate(THF) [lysosome] Closed in the default model.

2067. MAR08122
   hexaglutamyl-folate(DHF) [mitochondria] → hexaglutamyl-folate(DHF) [cytosol] Closed in the default model.

2068. MAR08121
   hexaglutamyl-folate(DHF) [cytosol] → hexaglutamyl-folate(DHF) [lysosome] Closed in the default model.

2069. MAR08124
   hexaglutamyl-folate(THF) [mitochondria] → hexaglutamyl-folate(THF) [cytosol] Closed in the default model.

2070. MAR08123
   hexaglutamyl-folate(THF) [cytosol] → hexaglutamyl-folate(THF) [lysosome] Closed in the default model.

2071. MAR08126
   heptaglutamyl-folate(DHF) [mitochondria] → heptaglutamyl-folate(DHF) [cytosol]

2072. MAR08125
   heptaglutamyl-folate(DHF) [cytosol] → heptaglutamyl-folate(DHF) [lysosome]

2073. MAR08128
   heptaglutamyl-folate(THF) [mitochondria] → heptaglutamyl-folate(THF) [cytosol]

2074. MAR08127
   heptaglutamyl-folate(THF) [cytosol] → heptaglutamyl-folate(THF) [lysosome]

2075. MAR08356
   acetaldehyde [cytosol] → acetaldehyde [mitochondria] Closed in the default model.

2076. MAR08411
   O2- [cytosol] ⇌ O2- [mitochondria]

2077. MAR08505
   lactaldehyde [cytosol] → lactaldehyde [mitochondria] Closed in the default model.

2078. MAR08510
   (R)-S-lactoylglutathione [cytosol] ⇌ (R)-S-lactoylglutathione [mitochondria]

2079. MAR08562
   indole-3-acetaldehyde [cytosol] → indole-3-acetaldehyde [mitochondria] Closed in the default model.

2080. MAR08614
   cob(II)alamin [cytosol] → cob(II)alamin [mitochondria]
   Genes: MMAA

2081. MAR08627
   N-acetyl-L-aspartate [mitochondria] → N-acetyl-L-aspartate [cytosol] Closed in the default model.

2082. Transport of N-Acetyl-L-Aspartate
   3 Na+ [cytosol] + N-acetyl-L-aspartate [cytosol] → 3 Na+ [extracellular] + N-acetyl-L-aspartate [extracellular]
   Evidence: PMID 15836629 Closed in the default model.

2083. MAR08680
   corticosterone [cytosol] → corticosterone [mitochondria] Closed in the default model.

2084. MAR08776
   hydroxypyruvate [cytosol] → hydroxypyruvate [mitochondria] Closed in the default model.

2085. MAR08848
   thiocyanate [mitochondria] → thiocyanate [cytosol]

2086. MAR06514
   thiocyanate [cytosol] ⇌ thiocyanate [extracellular]

2087. MAR09174
   itaconate [cytosol] → itaconate [mitochondria] Closed in the default model.

2088. MAR09194
   agmatine [cytosol] → agmatine [mitochondria] Closed in the default model.

2089. MAR09675
   glycolate [mitochondria] ⇌ glycolate [cytosol]

2090. MAR07705
   glycolate [cytosol] → glycolate [peroxisome] Closed in the default model.

2091. Diffusion of Glycolate
   glycolate [cytosol] ⇌ glycolate [extracellular]

2092. MAR09676
   indoleacetate [mitochondria] → indoleacetate [cytosol] Closed in the default model.

2093. Transport of Indole-3-Acetate
   indoleacetate [cytosol] ⇌ indoleacetate [extracellular]

2094. MAR09677
   L-1-pyrroline-3-hydroxy-5-carboxylate [mitochondria] → L-1-pyrroline-3-hydroxy-5-carboxylate [cytosol] Closed in the default model.

2095. MAR01135
   20-COOH-LTB4 [cytosol] ⇌ 20-COOH-LTB4 [peroxisome]

2096. MAR01144
   5-oxo-6-trans-LTB4 [cytosol] ⇌ 5-oxo-6-trans-LTB4 [peroxisome]

2097. MAR01172
   3-oxo-10(R)-hydroxy-octadeca-(6E,8E,12Z)-trienoate [cytosol] ⇌ 3-oxo-10(R)-hydroxy-octadeca-(6E,8E,12Z)-trienoate [peroxisome]

2098. MAR01188
   5-oxo-(6E)-12-epi-LTB4 [cytosol] ⇌ 5-oxo-(6E)-12-epi-LTB4 [peroxisome]

2099. MAR01214
   3-oxo-10(S)-hydroxy-octadeca-(6E,8E,12Z)-trienoate [cytosol] ⇌ 3-oxo-10(S)-hydroxy-octadeca-(6E,8E,12Z)-trienoate [peroxisome]

2100. MAR01242
   20-COOH-10,11-dihydro-LTB4 [cytosol] → 20-COOH-10,11-dihydro-LTB4 [peroxisome] Closed in the default model.

2101. MAR01268
   10,11-dihydro-LTB4-CoA [cytosol] → 10,11-dihydro-LTB4-CoA [peroxisome] Closed in the default model.

2102. MAR01283
   10,11-dihydro-12-epi-LTB4 [cytosol] ⇌ 10,11-dihydro-12-epi-LTB4 [peroxisome]

2103. MAR01443
   (R)-mevalonate [cytosol] → (R)-mevalonate [peroxisome]
   Genes: SLC16A1
   Evidence: PMID 17180682 Closed in the default model.

2104. MAR02067
   estrone-2,3-quinone [cytosol] ⇌ estrone-2,3-quinone [peroxisome]

2105. MAR02082
   estrone-3,4-quinone [cytosol] ⇌ estrone-3,4-quinone [peroxisome]

2106. MAR02093
   17beta-estradiol-3,4-quinone [cytosol] ⇌ 17beta-estradiol-3,4-quinone [peroxisome]

2107. MAR02104
   17beta-estradiol-2,3-quinone [cytosol] ⇌ 17beta-estradiol-2,3-quinone [peroxisome]

2108. MAR02407
   (6Z,9Z,12Z,15Z,18Z)-tetracosapentaenoyl-CoA [cytosol] ⇌ (6Z,9Z,12Z,15Z,18Z)-tetracosapentaenoyl-CoA [peroxisome]
   Genes: ABCD1

2109. MAR02509
   (6Z,9Z,12Z,15Z,18Z,21Z)-tetracosahexaenoyl-CoA [cytosol] ⇌ (6Z,9Z,12Z,15Z,18Z,21Z)-tetracosahexaenoyl-CoA [peroxisome]
   Genes: ABCD1

2110. MAR02547
   5-oxo-EPE [cytosol] ⇌ 5-oxo-EPE [peroxisome]

2111. MAR03008
   ATP [cytosol] + H2O [cytosol] + propanoyl-CoA [cytosol] → ADP [cytosol] + H+ [cytosol] + Pi [cytosol] + propanoyl-CoA [peroxisome]
   Genes: IDH3G or PDZD4 or ABCD1 or SLC6A8 or PNCK or DUSP9 or SSR4 or SRPK3 or BCAP31 or PLXNB3 or L1CAM
   Evidence: PMID 18619829 Closed in the default model.

2112. MAR03017
   (13Z)-eicosenoyl-CoA [cytosol] + ATP [cytosol] + H2O [cytosol] → (13Z)-eicosenoyl-CoA [peroxisome] + ADP [cytosol] + H+ [cytosol] + Pi [cytosol]
   Genes: IDH3G or PDZD4 or ABCD1 or SLC6A8 or PNCK or DUSP9 or SSR4 or SRPK3 or BCAP31 or PLXNB3 or L1CAM
   Evidence: PMID 18619829

2113. MAR03018
   tricosanoyl-CoA [cytosol] ⇌ tricosanoyl-CoA [peroxisome]
   Genes: ABCD1

2114. MAR03020
   (15Z)-tetracosenoyl-CoA [cytosol] → (15Z)-tetracosenoyl-CoA [peroxisome]
   Genes: ABCD1

2115. MAR03021
   12,15,18,21-tetracosatetraenoyl-CoA [cytosol] ⇌ 12,15,18,21-tetracosatetraenoyl-CoA [peroxisome]
   Genes: ABCD1

2116. MAR03022
   hexacosanoyl-CoA [cytosol] ⇌ hexacosanoyl-CoA [peroxisome]
   Genes: ABCD1
   Evidence: PMID 18757502

2117. MAR03023
   hexacosenoyl-CoA [cytosol] → hexacosenoyl-CoA [peroxisome]
   Genes: ABCD1

2118. MAR03024
   (9Z,12Z,15Z,18Z,21Z)-tetracosapentaenoyl-CoA [cytosol] ⇌ (9Z,12Z,15Z,18Z,21Z)-tetracosapentaenoyl-CoA [peroxisome]
   Genes: ABCD1

2119. MAR03025
   (9Z,12Z,15Z,18Z)-tetracosatetraenoyl-CoA [cytosol] ⇌ (9Z,12Z,15Z,18Z)-tetracosatetraenoyl-CoA [peroxisome]
   Genes: ABCD1

2120. MAR03473
   AMP [peroxisome] + ATP [cytosol] → AMP [cytosol] + ATP [peroxisome]
   Genes: SLC25A17
   Evidence: PMID 16756494, 9874197, 12445829, 14598172, 18406340, 9759482

2121. MAR03947
   H2O2 [cytosol] → H2O2 [peroxisome] Closed in the default model.

2122. MAR03948
   isopentenyl-pPP [cytosol] ⇌ isopentenyl-pPP [peroxisome]

2123. MAR04469
   hydroxypyruvate [cytosol] → hydroxypyruvate [peroxisome] Closed in the default model.

2124. MAR04890
   H2O [cytosol] → H2O [peroxisome]
   Evidence: PMID 3888072, 4684694 Closed in the default model.

2125. MAR04900
   O2 [cytosol] ⇌ O2 [peroxisome]

2126. MAR04908
   ADP [cytosol] + ATP [peroxisome] ⇌ ADP [peroxisome] + ATP [cytosol]
   Genes: NME1-NME2 or NME3 or NME4 or NME5 or NME7 or AK9 or NME6 or NME1 or NME2
   Evidence: PMID 1459, 18406340, 8132483, 14598172